Starch and sucrose metabolism in an organism or community that the file does not name
Subsystem of SRR9275175.asm1 (Gibbons-Lab/2021_microbiome_course_data), a genome-scale metabolic model of an organism or community that the file does not name. It holds 12 reactions and 9 genes.
The model file names no subsystems; reactions are grouped by the subsystem or pathway that their identifiers have in BiGG, VMH, KEGG or MetaCyc, so a group may be only a fragment of its pathway.

reaction | equation | compartment | EC | gene rule | PMID
BGLA: Beta-glucosidase | Cellobiose + H2O <=> 2 D-Glucose | cytosol | 3.2.1.21, 3.2.1.74 | k141_31_154 or k141_34_109 | -
MAL6PG: Maltose 6  phosphate glucosidase | H2O + Maltose 6'-phosphate <=> D-Glucose 6-phosphate + D-Glucose | cytosol | 3.2.1.122 | - | -
BGLK: Beta-glucoside kinase | ATP + Cellobiose + H2O => ADP + D-Glucose 6-phosphate + D-Glucose + H+ | cytosol | - | k141_47_10 | -
GLCS3_1: Glycogen synthase  ADPGlc   4 units | 4 ADPglucose => 4 ADP + Glycogen 4 units linear glucan + 4 H+ | cytosol | - | - | -
GLBRAN3: 1 4 alpha glucan branching enzyme  glyg4n   bglyg4n | Glycogen 4 units linear glucan => Branching glycogen 4 units | cytosol | - | - | -
GLDBRAN3: Glycogen debranching enzyme  bglyg4n   glyg4n | Branching glycogen 4 units => Glycogen 4 units linear glucan | cytosol | - | k141_41_123 | -
ISOAML: Isoamylase | Branching glycogen 4 units + H2O => Maltotetraose | cytosol | - | k141_41_123 | -
MAK: RXN-12960 | ATP + Maltose <=> ADP + H+ + Alpha-maltose 1-phosphate | cytosol | - | - | -
MALTT: Maltosyltransferase  4 units specific | 2 Alpha-maltose 1-phosphate => Glycogen 4 units linear glucan + 2 Phosphate | cytosol | - | - | -
MALT: Alpha glucosidase | H2O + Maltose => 2 D-Glucose | cytosol | 3.2.1.20 | k141_145_119 or k141_41_124 or k141_88_171 | -
MPL: Maltose phosphorylase | Maltose + Phosphate => Beta D Glucose 1 phosphate + D-Glucose | cytosol | 2.4.1.8 | k141_41_132 | -
PGMT_2 | Beta D Glucose 1 phosphate => D-Glucose 6-phosphate | cytosol | - | k141_125_49 | -

Genes: k141_31_154, k141_34_109, k141_47_10, k141_41_123, k141_145_119, k141_41_124, k141_88_171, k141_41_132, k141_125_49